HepG2model (SysBioChalmers/EnzymeConstrained_humanModels): Pyruvate metabolism
Organism: Homo sapiens
27 reactions and 31 genes.

1. HMR_1568, EC 1.2.1.4, 1.2.1.5
   acetaldehyde + H2O + NAD+ => acetate + H+ + NADH  (cytosol)
   Genes: ALDH3B1 or ALDH3A1

2. HMR_4087, EC 1.1.1.38, 1.1.1.39
   malate + NAD+ => CO2 + H+ + NADH + pyruvate  (mitochondria)
   Genes: ME2

3. HMR_4143, EC 6.4.1.1
   ATP + H+ + HCO3- + pyruvate => ADP + OAA + Pi  (mitochondria)
   Genes: PC

4. HMR_4103, EC 4.1.1.32
   GTP + OAA => CO2 + GDP + PEP  (mitochondria)
   Genes: PCK2

5. HMR_4280, EC 1.1.1.27
   H+ + NADH + pyruvate <=> L-lactate + NAD+  (mitochondria)
   Genes: LDHA

6. HMR_4089, EC 1.1.1.38, 1.1.1.40
   malate + NADP+ => CO2 + H+ + NADPH + pyruvate  (cytosol)
   Genes: RWDD2A

7. HMR_8512, EC 1.1.2.4
   D-lactate + NAD+ <=> H+ + NADH + pyruvate  (cytosol)
   Genes: LDHD

8. HMR_4091, EC 1.1.1.38, 1.1.1.40
   malate + NADP+ => CO2 + H+ + NADPH + pyruvate  (mitochondria)
   Genes: ME2

9. HMR_4193, EC 2.7.1.40
   CDP + PEP => CTP + pyruvate  (cytosol)
   Genes: PKM or PKLR

10. HMR_8506, EC 1.2.1.3
   H2O + lactaldehyde + NAD+ => H+ + L-lactate + NADH  (mitochondria)
   Genes: ALDH3A2 or ALDH2 or ALDH1B1 or ALDH9A1 or ALDH7A1

11. HMR_8511, EC 3.1.2.6
   (R)-S-lactoylglutathione + H2O => D-lactate + GSH  (mitochondria)
   Genes: HAGH or HAGHL

12. HMR_8516
   DHAP => methylglyoxal + Pi  (cytosol)
   Genes: AUH

13. HMR_3853, EC 4.4.1.5
   GSH + methylglyoxal => (R)-S-lactoylglutathione  (cytosol)
   Genes: GLO1 or GLOD4

14. HMR_3857, EC 3.1.2.6
   (R)-S-lactoylglutathione + H2O => D-lactate + GSH  (cytosol)
   Genes: HAGH or HAGHL

15. (R)-Lactate:Ferricytochrome-C 2-Oxidoreductase, EC 1.1.2.4
   D-lactate [cytosol] + 2 ferricytochrome C [mitochondria] => 2 ferrocytochrome C [mitochondria] + 2 H+ [cytosol] + pyruvate [cytosol]
   Genes: LDHD or CYB5D1

16. HMR_8502, EC 1.1.1.1
   (R)-S-lactoylglutathione + H+ + NADH <=> D-lactaldehyde + GSH + NAD+  (cytosol)
   Genes: ADHFE1 or ADH6 or ADH5 or ADH4

17. HMR_8504, EC 1.2.1.3
   D-lactaldehyde + H2O + NAD+ => D-lactate + H+ + NADH  (cytosol)
   Genes: ALDH3A2 or ALDH2 or ALDH1B1 or ALDH9A1 or ALDH7A1

18. HMR_8509, EC 1.1.1.21, 1.1.1.2
   D-lactaldehyde + H+ + NADPH => NADP+ + propane-1,2-diol  (cytosol)
   Genes: AKR7A2 or AKR1B1 or AKR1A1

19. HMR_8507
   NAD+ + propane-1,2-diol => D-lactaldehyde + H+ + NADH  (cytosol)
   Genes: ADHFE1 or ADH6 or PTGR3 or ADH5 or ADH4

20. HMR_8508
   NAD+ + propane-1,2-diol => H+ + lactaldehyde + NADH  (cytosol)
   Genes: ADHFE1 or ADH6 or PTGR3 or ADH5 or ADH4

21. Propane-1, 2-Diol:NAD+ 1-Oxidoreductase, EC 1.1.1.21
   H+ + lactaldehyde + NADPH => NADP+ + propane-1,2-diol  (cytosol)
   Genes: AKR1B1 or AKR1B10

22. HMR_8503, EC 1.2.1.4, 1.2.1.5
   H2O + lactaldehyde + NAD+ => H+ + L-lactate + NADH  (cytosol)
   Genes: ALDH3B1 or ALDH3A2 or ALDH3A1 or ALDH9A1 or ALDH7A1

23. HMR_8514, EC 1.1.2.4
   2 ferricytochrome C [mitochondria] + L-lactate [cytosol] => 2 ferrocytochrome C [mitochondria] + 2 H+ [cytosol] + pyruvate [cytosol]
   Genes: LDHD or CYB5D1

24. HMR_3854, EC 1.1.1.21
   H+ + methylglyoxal + NADH => lactaldehyde + NAD+  (cytosol)
   Genes: AKR1B1 or AKR1B10

25. HMR_8497, EC 1.1.1.21, 1.1.1.2
   H+ + methylglyoxal + NADPH => hydroxyacetone + NADP+  (cytosol)
   Genes: AKR7A2 or AKR1B1 or AKR1A1

26. HMR_8500, EC 1.1.1.21, 1.1.1.2
   H+ + hydroxyacetone + NADPH => NADP+ + propane-1,2-diol  (cytosol)
   Genes: AKR7A2 or AKR1B1 or AKR1A1

27. HMR_8501, EC 1.1.1.79, 1.1.1.81
   H+ + methylglyoxal + NADPH => D-lactaldehyde + NADP+  (cytosol)
   Genes: GRHPR